bsubtilis (hollowjellyfish0405/GEM-Analysis-gapseq-AlphaGEM-Zebrafish): L-tryptophan degradation V (side chain pathway)
Organism: an organism or community that the file does not name
46 reactions and 15 genes.

1. Ethanol:NAD+ oxidoreductase, EC 1.1.1.1
   NAD + Ethanol ⇌ H+ + NADH + Acetaldehyde  (cytosol)
   Genes: sp_C0SPA5_C0SPA5 or sp_P71017_P71017
   KEGG R00754; MetaNetX MNXR95725

2. Acetaldehyde:NAD+ oxidoreductase, EC 1.2.1.3, 1.1.1.70
   H2O + NAD + Acetaldehyde → 2 H+ + NADH + Acetate  (cytosol)
   Genes: sp_O06478_O06478 or sp_O34660_O34660 or sp_P39616_P39616 or sp_P39634_P39634 or sp_P42236_P42236 or sp_P42412_P42412 or sp_P46329_P46329 or sp_P71016_P71016 or sp_P94358_P94358 or sp_P94391_P94391 or sp_P94428_P94428
   KEGG R00710; MetaNetX MNXR95749

3. Acetaldehyde:NADP+ oxidoreductase, EC 1.2.1.5
   H2O + NADP + Acetaldehyde → 2 H+ + NADPH + Acetate  (cytosol)
   Genes: sp_O06478_O06478 or sp_O34660_O34660 or sp_P42236_P42236 or sp_P42412_P42412 or sp_P71016_P71016 or sp_P94358_P94358 or sp_P94391_P94391 or sp_P94428_P94428
   KEGG R00711; MetaNetX MNXR95750

4. 3-aminopropanal:NAD+ oxidoreductase, EC 1.2.1.3, 1.1.1.70
   2 H+ + NADH + beta-Alanine ⇌ H2O + NAD + 3-Aminopropanal  (cytosol)
   Genes: sp_O06478_O06478 or sp_O34660_O34660 or sp_P39616_P39616 or sp_P39634_P39634 or sp_P42236_P42236 or sp_P42412_P42412 or sp_P46329_P46329 or sp_P71016_P71016 or sp_P94358_P94358 or sp_P94391_P94391 or sp_P94428_P94428
   KEGG R00904; MetaNetX MNXR95748

5. Glycerol:NAD+ oxidoreductase, EC 1.1.1.21, 1.1.1.139
   NAD + Glycerol ⇌ H+ + NADH + D-Glyceraldehyde  (cytosol)
   Genes: sp_C0SPA5_C0SPA5 or sp_O32210_O32210 or sp_O34678_O34678 or sp_P71017_P71017
   KEGG R01036; MetaNetX MNXR95709

6. Retinol:NAD+ oxidoreductase, EC 1.1.1.1
   NAD + Retinol ⇌ H+ + NADH + Retinal  (cytosol)
   Genes: sp_C0SPA5_C0SPA5 or sp_P71017_P71017
   KEGG R02124; MetaNetX MNXR103439

7. Propane-1,3-diol:NAD+ 1-oxidoreductase, EC 1.1.1.202
   H+ + NADH + Propanal ⇌ NAD + Optal  (cytosol)
   Genes: sp_C0SPA5_C0SPA5 or sp_P71017_P71017
   KEGG R02377; MetaNetX MNXR95727

8. Phenylethylalcohol:NAD+ oxidoreductase, EC 1.1.1.1
   NAD + 2-phenylethanol ⇌ H+ + NADH + alpha-Tolualdehyde  (cytosol)
   Genes: sp_C0SPA5_C0SPA5 or sp_P71017_P71017
   KEGG R02611; MetaNetX MNXR95722

9. Phenylacetaldehyde:NAD+ oxidoreductase, EC 1.2.1.39
   H2O + NAD + alpha-Tolualdehyde ⇌ H+ + NADH + PACT  (cytosol)
   Genes: sp_O06478_O06478 or sp_O34660_O34660 or sp_P39634_P39634 or sp_P42236_P42236 or sp_P42412_P42412 or sp_P71016_P71016 or sp_P94358_P94358 or sp_P94391_P94391 or sp_P94428_P94428
   KEGG R02536; MetaNetX MNXR95743

10. Aldehyde:NADP+ oxidoreductase, EC 1.2.1.5
   H2O + NADP + alpha-Tolualdehyde ⇌ H+ + NADPH + PACT  (cytosol)
   Genes: sp_O06478_O06478 or sp_O34660_O34660 or sp_P42236_P42236 or sp_P42412_P42412 or sp_P71016_P71016 or sp_P94358_P94358 or sp_P94391_P94391 or sp_P94428_P94428
   KEGG R02537; MetaNetX MNXR95742

11. 3,4-Dihydroxyphenylacetaldehyde:NAD+ oxidoreductase, EC 1.2.1.29
   H2O + NAD + Protocatechuatealdehyde ⇌ 2 H+ + NADH + Homoprotocatechuate  (cytosol)
   Genes: sp_O06478_O06478 or sp_O34660_O34660 or sp_P39616_P39616 or sp_P39634_P39634 or sp_P42236_P42236 or sp_P42412_P42412 or sp_P46329_P46329 or sp_P71016_P71016 or sp_P94358_P94358 or sp_P94391_P94391 or sp_P94428_P94428
   KEGG R03300; MetaNetX MNXR94831

12. 3,4-Dihydroxyphenylacetaldehyde:NADP+ oxidoreductase, EC 1.2.1.5
   H2O + NADP + Protocatechuatealdehyde ⇌ 2 H+ + NADPH + Homoprotocatechuate  (cytosol)
   Genes: sp_O06478_O06478 or sp_O34660_O34660 or sp_P42236_P42236 or sp_P42412_P42412 or sp_P71016_P71016 or sp_P94358_P94358 or sp_P94391_P94391 or sp_P94428_P94428
   KEGG R03302; MetaNetX MNXR94839

13. 4-Hydroxyphenylethanol:NAD+ oxidoreductase, EC 1.1.1.1
   NAD + Tyrosol ⇌ H+ + NADH + 4-Hydroxyphenylacetaldehyde  (cytosol)
   Genes: sp_C0SPA5_C0SPA5 or sp_P71017_P71017
   KEGG R04304; MetaNetX MNXR108795

14. 4-Hydroxyphenylacetaldehyde:NAD+ oxidoreductase, EC 1.2.1.29
   H2O + NAD + 4-Hydroxyphenylacetaldehyde ⇌ 2 H+ + NADH + 4-Hydroxyphenylacetate  (cytosol)
   Genes: sp_O06478_O06478 or sp_O34660_O34660 or sp_P39634_P39634 or sp_P42236_P42236 or sp_P42412_P42412 or sp_P71016_P71016 or sp_P94358_P94358 or sp_P94391_P94391 or sp_P94428_P94428
   MetaNetX MNXR95004

15. 4-Hydroxyphenylacetaldehyde:NADP+ oxidoreductase, EC 1.2.1.5
   H2O + NADP + 4-Hydroxyphenylacetaldehyde ⇌ 2 H+ + NADPH + 4-Hydroxyphenylacetate  (cytosol)
   Genes: sp_O06478_O06478 or sp_O34660_O34660 or sp_P42236_P42236 or sp_P42412_P42412 or sp_P71016_P71016 or sp_P94358_P94358 or sp_P94391_P94391 or sp_P94428_P94428
   MetaNetX MNXR95016

16. rxn03282, EC 1.1.1.1
   NAD + 5beta-Cholestane-3alpha,7alpha,26-triol ⇌ H+ + NADH + 3alpha,7alpha-Dihydroxy-5beta-cholestan-26-al  (cytosol)
   Genes: sp_C0SPA5_C0SPA5 or sp_P71017_P71017
   KEGG R04805; MetaNetX MNXR109129

17. 3,4-Dihydroxyphenylethyleneglycol:NAD+ oxidoreductase, EC 1.1.1.1
   NAD + 3,4-Dihydroxyphenylethyleneglycol ⇌ H+ + NADH + 3,4-Dihydroxymandelaldehyde  (cytosol)
   Genes: sp_C0SPA5_C0SPA5 or sp_P71017_P71017
   KEGG R04880; MetaNetX MNXR94833

18. 3,4-Dihydroxymandelaldehyde:NAD+ oxidoreductase, EC 1.2.1.3, 1.1.1.70
   H2O + NAD + 3,4-Dihydroxymandelaldehyde ⇌ 2 H+ + NADH + Dihydroxymandelic acid  (cytosol)
   Genes: sp_O06478_O06478 or sp_O34660_O34660 or sp_P39616_P39616 or sp_P39634_P39634 or sp_P42236_P42236 or sp_P42412_P42412 or sp_P46329_P46329 or sp_P71016_P71016 or sp_P94358_P94358 or sp_P94391_P94391 or sp_P94428_P94428
   KEGG R04882; MetaNetX MNXR109188

19. 3,4-Dihydroxymandelaldehyde:NADP+ oxidoreductase, EC 1.2.1.5
   H2O + NADP + 3,4-Dihydroxymandelaldehyde ⇌ 2 H+ + NADPH + Dihydroxymandelic acid  (cytosol)
   Genes: sp_O06478_O06478 or sp_O34660_O34660 or sp_P42236_P42236 or sp_P42412_P42412 or sp_P71016_P71016 or sp_P94358_P94358 or sp_P94391_P94391 or sp_P94428_P94428
   KEGG R04883; MetaNetX MNXR109189

20. 3-Methoxy-4-hydroxyphenylacetaldehyde:NAD+ oxidoreductase, EC 1.2.1.5
   H2O + NAD + 3-Methoxy-4-hydroxyphenylacetaldehyde ⇌ 2 H+ + NADH + Homovanillate  (cytosol)
   Genes: sp_O06478_O06478 or sp_O34660_O34660 or sp_P42236_P42236 or sp_P42412_P42412 or sp_P71016_P71016 or sp_P94358_P94358 or sp_P94391_P94391 or sp_P94428_P94428
   KEGG R04888; MetaNetX MNXR109194

21. 3-Methoxy-4-hydroxyphenylacetaldehyde:NADP+ oxidoreductase, EC 1.2.1.5
   H2O + NADP + 3-Methoxy-4-hydroxyphenylacetaldehyde ⇌ 2 H+ + NADPH + Homovanillate  (cytosol)
   Genes: sp_O06478_O06478 or sp_O34660_O34660 or sp_P42236_P42236 or sp_P42412_P42412 or sp_P71016_P71016 or sp_P94358_P94358 or sp_P94391_P94391 or sp_P94428_P94428
   KEGG R04889; MetaNetX MNXR109195

22. 3-Methoxy-4-hydroxyphenylglycolaldehyde:NAD+ oxidoreductase, EC 1.2.1.3, 1.1.1.70
   H2O + NAD + 3-Methoxy-4-hydroxyphenylglycolaldehyde ⇌ 2 H+ + NADH + Vanillylmandelic acid  (cytosol)
   Genes: sp_O06478_O06478 or sp_O34660_O34660 or sp_P39616_P39616 or sp_P39634_P39634 or sp_P42236_P42236 or sp_P42412_P42412 or sp_P46329_P46329 or sp_P71016_P71016 or sp_P94358_P94358 or sp_P94391_P94391 or sp_P94428_P94428
   KEGG R04891; MetaNetX MNXR109196

23. 3-Methoxy-4-hydroxyphenylglycolaldehyde:NADP+ oxidoreductase, EC 1.2.1.5
   H2O + NADP + 3-Methoxy-4-hydroxyphenylglycolaldehyde ⇌ 2 H+ + NADPH + Vanillylmandelic acid  (cytosol)
   Genes: sp_O06478_O06478 or sp_O34660_O34660 or sp_P42236_P42236 or sp_P42412_P42412 or sp_P71016_P71016 or sp_P94358_P94358 or sp_P94391_P94391 or sp_P94428_P94428
   KEGG R04892; MetaNetX MNXR109197

24. 3-Methylimidazole acetaldehyde:NAD+ oxidoreductase, EC 1.2.1.5
   H2O + NAD + Methylimidazoleacetaldehyde ⇌ 2 H+ + NADH + Methylimidazoleacetate  (cytosol)
   Genes: sp_O06478_O06478 or sp_O34660_O34660 or sp_P42236_P42236 or sp_P42412_P42412 or sp_P71016_P71016 or sp_P94358_P94358 or sp_P94391_P94391 or sp_P94428_P94428
   KEGG R04996; MetaNetX MNXR109276

25. 3-Methylbutanol:NAD(P) oxidoreductase, EC 1.1.1.1
   NAD + Isoamyl alcohol ⇌ H+ + NADH + 3-Methylbutanal  (cytosol)
   Genes: sp_C0SPA5_C0SPA5 or sp_P71017_P71017
   MetaNetX MNXR95720

26. 1-hydroxymethylnaphthalene:NAD+ oxidoreductase, EC 1.1.1.1
   NAD + 1-Naphthalenemethanol ⇌ H+ + NADH + 1-Naphthaldehyde  (cytosol)
   Genes: sp_C0SPA5_C0SPA5 or sp_P71017_P71017
   KEGG R06917; MetaNetX MNXR110642

27. (2-naphthyl)methanol:NAD+ oxidoreductase, EC 1.1.1.1
   NAD + (2-Naphthyl)methanol ⇌ H+ + NADH + 2-Naphthaldehyde  (cytosol)
   Genes: sp_C0SPA5_C0SPA5 or sp_P71017_P71017
   KEGG R06927; MetaNetX MNXR110652

28. Chloral:NAD(P)+ oxidoreductase, EC 1.2.1.5
   NAD + Chloral hydrate → 2 H+ + NADH + Trichloroacetate  (cytosol)
   Genes: sp_O06478_O06478 or sp_O34660_O34660 or sp_P42236_P42236 or sp_P42412_P42412 or sp_P71016_P71016 or sp_P94358_P94358 or sp_P94391_P94391 or sp_P94428_P94428
   KEGG R07104; MetaNetX MNXR110812

29. Trichloroethanol:NAD+ oxidoreductase, EC 1.1.1.1
   H+ + NADH + Chloral hydrate → H2O + NAD + Trichloroethanol  (cytosol)
   Genes: sp_C0SPA5_C0SPA5 or sp_P71017_P71017
   KEGG R07105; MetaNetX MNXR110813

30. aldehyde dehydrogenase [NAD(P)+], EC 1.2.1.5
   H2O + NAD + Butanal → 2 H+ + NADH + Butyrate  (cytosol)
   Genes: sp_O06478_O06478 or sp_O34660_O34660 or sp_P42236_P42236 or sp_P42412_P42412 or sp_P71016_P71016 or sp_P94358_P94358 or sp_P94391_P94391 or sp_P94428_P94428

31. aldehyde dehydrogenase (indole-3-acetaldehyde, NADP), mitochondrial, EC 1.2.1.5
   H2O + NADP + Indoleacetaldehyde ⇌ 2 H+ + NADPH + Indoleacetate  (cytosol)
   Genes: sp_O06478_O06478 or sp_O34660_O34660 or sp_P42236_P42236 or sp_P42412_P42412 or sp_P71016_P71016 or sp_P94358_P94358 or sp_P94391_P94391 or sp_P94428_P94428

32. aldehyde dehydrogenase [NAD(P)+], EC 1.2.1.5
   H2O + NAD + Decanal ⇌ 2 H+ + NADH + Decanoate  (cytosol)
   Genes: sp_O06478_O06478 or sp_O34660_O34660 or sp_P42236_P42236 or sp_P42412_P42412 or sp_P71016_P71016 or sp_P94358_P94358 or sp_P94391_P94391 or sp_P94428_P94428
   MetaNetX MNXR120268

33. aldehyde dehydrogenase [NAD(P)+], EC 1.2.1.5
   H2O + NAD + Dodecanal ⇌ 2 H+ + NADH + ddca  (cytosol)
   Genes: sp_O06478_O06478 or sp_O34660_O34660 or sp_P42236_P42236 or sp_P42412_P42412 or sp_P71016_P71016 or sp_P94358_P94358 or sp_P94391_P94391 or sp_P94428_P94428
   MetaNetX MNXR120269

34. aldehyde dehydrogenase [NAD(P)+], EC 1.2.1.5
   H2O + NAD + tetradecanal ⇌ 2 H+ + NADH + Myristic acid  (cytosol)
   Genes: sp_O06478_O06478 or sp_O34660_O34660 or sp_P42236_P42236 or sp_P42412_P42412 or sp_P71016_P71016 or sp_P94358_P94358 or sp_P94391_P94391 or sp_P94428_P94428

35. aldehyde dehydrogenase [NAD(P)+], EC 1.2.1.5
   H2O + NAD + pentanal ⇌ 2 H+ + NADH + Valerate  (cytosol)
   Genes: sp_O06478_O06478 or sp_O34660_O34660 or sp_P42236_P42236 or sp_P42412_P42412 or sp_P71016_P71016 or sp_P94358_P94358 or sp_P94391_P94391 or sp_P94428_P94428

36. aldehyde dehydrogenase [NAD(P)+], EC 1.2.1.5
   H2O + NAD + hexanal ⇌ 2 H+ + NADH + Hexanoate  (cytosol)
   Genes: sp_O06478_O06478 or sp_O34660_O34660 or sp_P42236_P42236 or sp_P42412_P42412 or sp_P71016_P71016 or sp_P94358_P94358 or sp_P94391_P94391 or sp_P94428_P94428

37. aldehyde dehydrogenase [NAD(P)+], EC 1.2.1.5
   H2O + NAD + Heptanal ⇌ 2 H+ + NADH + HPA  (cytosol)
   Genes: sp_O06478_O06478 or sp_O34660_O34660 or sp_P42236_P42236 or sp_P42412_P42412 or sp_P71016_P71016 or sp_P94358_P94358 or sp_P94391_P94391 or sp_P94428_P94428

38. aldehyde dehydrogenase [NAD(P)+], EC 1.2.1.5
   H2O + NAD + nonanal ⇌ 2 H+ + NADH + Nonanoate  (cytosol)
   Genes: sp_O06478_O06478 or sp_O34660_O34660 or sp_P42236_P42236 or sp_P42412_P42412 or sp_P71016_P71016 or sp_P94358_P94358 or sp_P94391_P94391 or sp_P94428_P94428

39. alcophosphamide:NAD+ oxidoreductase, EC 1.1.1.1
   H+ + NADH + Aldophosphamide ⇌ NAD + Alcophosphamide  (cytosol)
   Genes: sp_C0SPA5_C0SPA5 or sp_P71017_P71017
   KEGG R08281; MetaNetX MNXR111836

40. carboxyphosphamide:NAD+ oxidoreductase, EC 1.2.1.5
   H2O + NAD + Aldophosphamide ⇌ 2 H+ + NADH + Carboxyphosphamide  (cytosol)
   Genes: sp_O06478_O06478 or sp_O34660_O34660 or sp_P42236_P42236 or sp_P42412_P42412 or sp_P71016_P71016 or sp_P94358_P94358 or sp_P94391_P94391 or sp_P94428_P94428
   KEGG R08282; MetaNetX MNXR111837

41. carboxyphosphamide:NADP+ oxidoreductase, EC 1.2.1.5
   H2O + NADP + Aldophosphamide ⇌ 2 H+ + NADPH + Carboxyphosphamide  (cytosol)
   Genes: sp_O06478_O06478 or sp_O34660_O34660 or sp_P42236_P42236 or sp_P42412_P42412 or sp_P71016_P71016 or sp_P94358_P94358 or sp_P94391_P94391 or sp_P94428_P94428
   KEGG R08283; MetaNetX MNXR111838

42. 2-phenyl-1,3-propanediol monocarbamate:NAD+ oxidoreductase, EC 1.1.1.1
   NAD + 2-Phenyl-1,3-propanediol monocarbamate ⇌ H+ + NADH + 3-Carbamoyl-2-phenylpropionaldehyde  (cytosol)
   Genes: sp_C0SPA5_C0SPA5 or sp_P71017_P71017
   KEGG R08306; MetaNetX MNXR111858

43. 3-carbamoyl-2-phenylpropionaldehyde:NAD+ oxidoreductase, EC 1.2.1.5
   H2O + NAD + 3-Carbamoyl-2-phenylpropionaldehyde ⇌ 2 H+ + NADH + 3-Carbamoyl-2-phenylpropionic acid  (cytosol)
   Genes: sp_O06478_O06478 or sp_O34660_O34660 or sp_P42236_P42236 or sp_P42412_P42412 or sp_P71016_P71016 or sp_P94358_P94358 or sp_P94391_P94391 or sp_P94428_P94428
   KEGG R08307; MetaNetX MNXR111859

44. 4-hydroxy-5-phenyltetrahydro-1,3-oxazin-2-one:NAD+ oxidoreductase, EC 1.1.1.1
   NAD + 4-Hydroxy-5-phenyltetrahydro-1,3-oxazin-2-one ⇌ H+ + NADH + 5-Phenyl-1,3-oxazinane-2,4-dione  (cytosol)
   Genes: sp_C0SPA5_C0SPA5 or sp_P71017_P71017
   KEGG R08310; MetaNetX MNXR111862

45. trans-3-Chloro-2-propene-1-ol:NAD+ oxidoreductase, EC 1.1.1.1
   NAD + trans-3-Chloro-2-propene-1-ol ⇌ H+ + NADH + 3-Chloroallyl aldehyde  (cytosol)
   Genes: sp_C0SPA5_C0SPA5 or sp_P71017_P71017
   KEGG R05233; MetaNetX MNXR109409

46. cis-3-Chloro-2-propene-1-ol:NAD+ oxidoreductase, EC 1.1.1.1
   NAD + cis-3-Chloro-2-propene-1-ol ⇌ H+ + NADH + cis-3-Chloroallyl aldehyde  (cytosol)
   Genes: sp_C0SPA5_C0SPA5 or sp_P71017_P71017
   KEGG R05234; MetaNetX MNXR109410

Genes: sp_O06478_O06478, sp_O34660_O34660, sp_P39616_P39616, sp_P39634_P39634, sp_P42236_P42236, sp_P42412_P42412, sp_P46329_P46329, sp_P71016_P71016, sp_P94358_P94358, sp_P94391_P94391, sp_P94428_P94428, sp_C0SPA5_C0SPA5, sp_P71017_P71017, sp_O32210_O32210, sp_O34678_O34678